Metabolic pathways - Sulfurimonas denitrificans (part 4 of 5)
KEGG pathway tdn01100
Organism: Sulfurimonas denitrificans (Prokaryotes > Bacteria > Campylobacterota > Sulfurimonas)
Derived from the reference map by orthology, which does not show that the pathway is active here.

[UDP-Glc biosynthesis, Glc => UDP-Glc (module M00549, partly present)]
(2) alpha-D-Glucose 6-phosphate <=> D-Glucose 1-phosphate. D-Glucose 1-phosphate <=> alpha-D-Glucose 6-phosphate (R00959, EC 5.4.2.2). Catalysed by phosphomannomutase / phosphoglucomutase: Suden_0623.
(3) D-Glucose 1-phosphate <=> UDP-glucose. UTP + D-Glucose 1-phosphate <=> Diphosphate + UDP-glucose (R00289, EC 2.7.7.9). Catalysed by UTP--glucose-1-phosphate uridylyltransferase: Suden_1473.

[GDP-DDmanHep biosynthesis, sedoheptulose-7P => GDP-DDmanHep (module M01028, partly present)]
(1) Sedoheptulose 7-phosphate <=> D-glycero-alpha-D-manno-Heptose 7-phosphate (R09769, EC 5.3.1.28). Catalysed by D-sedoheptulose 7-phosphate isomerase: Suden_0184, Suden_0573.
(2) D-glycero-alpha-D-manno-Heptose 7-phosphate <=> D-glycero-alpha-D-manno-Heptose 1,7-bisphosphate. Reaction R09770. No gene is listed for this step.
(3) D-glycero-alpha-D-manno-Heptose 1,7-bisphosphate <=> D-glycero-alpha-D-manno-Heptose 1-phosphate. D-glycero-alpha-D-manno-Heptose 1,7-bisphosphate + H2O <=> D-glycero-alpha-D-manno-Heptose 1-phosphate + Orthophosphate (R09771, EC 3.1.3.83). Catalysed by D-glycero-D-manno-heptose 1,7-bisphosphate phosphatase: Suden_0574.
(4) D-glycero-alpha-D-manno-Heptose 1-phosphate <=> GDP-D-glycero-alpha-D-manno-heptose. Reaction R09772. No gene is listed for this step.

[CMP-Leg5Ac7Ac biosynthesis, UDP-BacNAc4NAc => CMP-Leg5Ac7Ac (module M01011, partly present)]
(1) UDP-N,N'-diacetylbacillosamine <=> 2,4-Diacetamido-2,4,6-trideoxy-D-mannopyranose. UDP-N,N'-diacetylbacillosamine + H2O <=> UDP + 2,4-Diacetamido-2,4,6-trideoxy-D-mannopyranose (R10187, EC 3.2.1.184). Catalysed by GDP/UDP-N,N'-diacetylbacillosamine 2-epimerase (hydrolysing): Suden_0597.
(2) 2,4-Diacetamido-2,4,6-trideoxy-D-mannopyranose <=> N,N'-Diacetyllegionaminate. 2,4-Diacetamido-2,4,6-trideoxy-D-mannopyranose + Phosphoenolpyruvate + H2O <=> N,N'-Diacetyllegionaminate + Orthophosphate (R10304, EC 2.5.1.101). Catalysed by N,N'-diacetyllegionaminate synthase: Suden_0595.
(3) N,N'-Diacetyllegionaminate <=> CMP-N,N'-diacetyllegionaminate. Reaction R10182. No gene is listed for this step.

[Further reactions]
- 7,9,12-Octaketide intermediate 3 <=> Octaketide bicyclic intermediate. 7,9,12-Octaketide intermediate 3 <=> Octaketide bicyclic intermediate + H2O (R09305, EC 4.-.-.-). Catalysed by cyclase: Suden_2056, Suden_2083.
- 2-Oxoglutarate <=> L-Glutamate. L-Glutamate + NADP+ + H2O <=> 2-Oxoglutarate + Ammonia + NADPH + H+ (R00248, EC 1.4.1.13, 1.4.1.4). Catalysed by glutamate dehydrogenase (NADP+): Suden_1510; glutamate synthase (NADPH) large chain: Suden_1176; glutamate synthase (NADPH) small chain: Suden_1175.
- D-Erythrose 4-phosphate + Glycerone phosphate <=> Sedoheptulose 1,7-bisphosphate. Sedoheptulose 1,7-bisphosphate <=> Glycerone phosphate + D-Erythrose 4-phosphate (R01829, EC 4.1.2.13). Catalysed by fructose-bisphosphate aldolase, class II: Suden_0509.
- 5'-Methylthioadenosine <=> 5-Methylthio-D-ribose. 5'-Methylthioadenosine + H2O <=> Adenine + 5-Methylthio-D-ribose (R01401, EC 3.2.2.9). Catalysed by adenosylhomocysteine/aminodeoxyfutalosine nucleosidase: Suden_1392.
- 5-Methylthio-D-ribose <=> S-Methyl-5-thio-D-ribose 1-phosphate. ATP + 5-Methylthio-D-ribose <=> ADP + S-Methyl-5-thio-D-ribose 1-phosphate (R04143, EC 2.7.1.100). Catalysed by 5-methylthioribose kinase: Suden_1972.
- 5'-Methylthioadenosine <=> S-Methyl-5-thio-D-ribose 1-phosphate. 5'-Methylthioadenosine + Orthophosphate <=> Adenine + S-Methyl-5-thio-D-ribose 1-phosphate (R01402, EC 2.4.2.28). Catalysed by purine-nucleoside/S-methyl-5'-thioadenosine phosphorylase / adenosine deaminase: Suden_0476.
- S-Methyl-5-thio-D-ribose 1-phosphate <=> S-Methyl-5-thio-D-ribulose 1-phosphate (R04420, EC 5.3.1.23). Catalysed by methylthioribose-1-phosphate isomerase: Suden_1971.
- Sirohydrochlorin <=> Cobalt-sirohydrochlorin. Sirohydrochlorin + Cobalt ion <=> Cobalt-sirohydrochlorin + 2 H+ (R05807, EC 4.99.1.3). Catalysed by sirohydrochlorin cobaltochelatase: Suden_1832.
- trans-Anhydromevalonate 5-phosphate <=> Isopentenyl phosphate. trans-Anhydromevalonate 5-phosphate <=> Isopentenyl phosphate + CO2 (R12895, EC 4.1.1.126). Catalysed by flavin prenyltransferase: Suden_1124.
- alpha-D-Glucose 6-phosphate <=> beta-D-Glucose 6-phosphate (R02739, EC 5.1.3.15, 5.3.1.9). Catalysed by glucose-6-phosphate 1-epimerase: Suden_2076; glucose-6-phosphate isomerase: Suden_1472.
- 2-Phosphoglycolate <=> Glycolate. 2-Phosphoglycolate + H2O <=> Glycolate + Orthophosphate (R01334, EC 3.1.3.18). Catalysed by phosphoglycolate phosphatase: Suden_0095, Suden_0919.
- Glycolate + Oxygen <=> Glyoxylate + Hydrogen peroxide (R00475, EC 1.1.3.15). Catalysed by glycolate dehydrogenase FAD-linked subunit: Suden_0372; glycolate dehydrogenase iron-sulfur subunit: Suden_0607.
- Uridine <=> alpha-D-Ribose 1-phosphate. Uridine + Orthophosphate <=> Uracil + alpha-D-Ribose 1-phosphate (R01876, EC 2.4.2.2). Catalysed by purine/pyrimidine-nucleoside phosphorylase: Suden_2102.
- D-Ribulose 1-phosphate <=> Glycerone phosphate. D-Ribulose 1-phosphate <=> Glycerone phosphate + Glycolaldehyde (R12696, EC 4.1.2.17). Catalysed by L-fuculose-phosphate aldolase: Suden_1289.
- 1-Deoxy-D-xylulose 5-phosphate + Iminoglycine + Thiocarboxy-[sulfur-carrier protein] <=> 2-[(2R,5Z)-2-Carboxy-4-methylthiazol-5(2H)-ylidene]ethyl phosphate. 1-Deoxy-D-xylulose 5-phosphate + Iminoglycine + Thiocarboxy-[sulfur-carrier protein] <=> 2-[(2R,5Z)-2-Carboxy-4-methylthiazol-5(2H)-ylidene]ethyl phosphate + Sulfur-carrier protein + 2 H2O (R10247, EC 2.8.1.10). Catalysed by thiazole synthase: Suden_0217.
- Demethylmenaquinol <=> Menaquinol. Demethylmenaquinol + S-Adenosyl-L-methionine <=> Menaquinol + S-Adenosyl-L-homocysteine (R09736, EC 2.1.1.163). Catalysed by demethylmenaquinone methyltransferase / 2-methoxy-6-polyprenyl-1,4-benzoquinol methylase: Suden_0680.
- 4-Hydroxybenzoate + all-trans-Polyprenyl diphosphate <=> 4-Hydroxy-3-polyprenylbenzoate. all-trans-Polyprenyl diphosphate + 4-Hydroxybenzoate <=> 4-Hydroxy-3-polyprenylbenzoate + Diphosphate (R05000, EC 2.5.1.39). Catalysed by 4-hydroxybenzoate polyprenyltransferase: Suden_1811.
- 4-Hydroxy-3-polyprenylbenzoate <=> 2-Polyprenylphenol. 2-Polyprenylphenol + CO2 <=> 4-Hydroxy-3-polyprenylbenzoate (R04985, EC 4.1.1.98). Catalysed by 4-hydroxy-3-polyprenylbenzoate decarboxylase: Suden_0864; flavin prenyltransferase: Suden_1124.
- 2-Methoxy-6-all-trans-polyprenyl-1,4-benzoquinol <=> 5-Methoxy-2-methyl-3-(all-trans-polyprenyl)benzene-1,4-diol. S-Adenosyl-L-methionine + 2-Methoxy-6-all-trans-polyprenyl-1,4-benzoquinol <=> S-Adenosyl-L-homocysteine + 5-Methoxy-2-methyl-3-(all-trans-polyprenyl)benzene-1,4-diol (R09737, EC 2.1.1.201). Catalysed by demethylmenaquinone methyltransferase / 2-methoxy-6-polyprenyl-1,4-benzoquinol methylase: Suden_0680.
- Adenosyl cobinamide <=> Adenosyl cobinamide phosphate. Adenosyl cobinamide + ATP <=> Adenosyl cobinamide phosphate + ADP (R05221, EC 2.7.1.156). Catalysed by adenosylcobinamide kinase / adenosylcobinamide-phosphate guanylyltransferase: Suden_0112.
- Adenosyl cobinamide <=> Adenosyl cobinamide phosphate. Adenosyl cobinamide + GTP <=> Adenosyl cobinamide phosphate + GDP (R06558, EC 2.7.1.156). Catalysed by adenosylcobinamide kinase / adenosylcobinamide-phosphate guanylyltransferase: Suden_0112.
- Adenosyl cobinamide phosphate <=> Adenosine-GDP-cobinamide. Adenosyl cobinamide phosphate + GTP <=> Adenosine-GDP-cobinamide + Diphosphate (R05222, EC 2.7.7.62). Catalysed by adenosylcobinamide kinase / adenosylcobinamide-phosphate guanylyltransferase: Suden_0112.
- N1-(5-Phospho-alpha-D-ribosyl)-5,6-dimethylbenzimidazole <=> alpha-Ribazole. N1-(5-Phospho-alpha-D-ribosyl)-5,6-dimethylbenzimidazole + H2O <=> alpha-Ribazole + Orthophosphate (R04594, EC 3.1.3.73). Catalysed by alpha-ribazole phosphatase: Suden_0110.
- Adenosine-GDP-cobinamide + alpha-Ribazole <=> Cobamide coenzyme. Cobamide coenzyme + GMP <=> Adenosine-GDP-cobinamide + alpha-Ribazole (R05223, EC 2.7.8.26). Catalysed by adenosylcobinamide-GDP ribazoletransferase: Suden_0111.
- Coproporphyrin III <=> Fe-coproporphyrin III. Fe-coproporphyrin III + 2 H+ <=> Coproporphyrin III + Fe2+ (R11329, EC 4.99.1.9). Catalysed by protoporphyrin/coproporphyrin ferrochelatase: Suden_0918.
- (Z)-But-2-ene-1,2,3-tricarboxylate <=> (2S,3R)-3-Hydroxybutane-1,2,3-tricarboxylate. (2S,3R)-3-Hydroxybutane-1,2,3-tricarboxylate <=> (Z)-But-2-ene-1,2,3-tricarboxylate + H2O (R04425, EC 4.2.1.99). Catalysed by aconitate hydratase 2 / 2-methylisocitrate dehydratase: Suden_1040.
- L-Leucine <=> 4-Methyl-2-oxopentanoate. L-Leucine + 2-Oxoglutarate <=> 4-Methyl-2-oxopentanoate + L-Glutamate (R01090, EC 2.6.1.42). Catalysed by branched-chain amino acid aminotransferase: Suden_1877.
- Oxaloacetate <=> L-Aspartate. L-Aspartate + 2-Oxoglutarate <=> Oxaloacetate + L-Glutamate (R00355, EC 2.6.1.1). Catalysed by aspartate aminotransferase: Suden_1134.
- Anthraniloyl-CoA <=> 2-Methylquinolin-4-ol. Anthraniloyl-CoA + 2 Malonyl-CoA <=> 2-Methylquinolin-4-ol + 3 CO2 + 3 CoA (R12049, EC 2.3.1.-). Catalysed by acyl carrier protein: Suden_1610.
- Indoleglycerol phosphate <=> Indole. Indoleglycerol phosphate <=> Indole + D-Glyceraldehyde 3-phosphate (R02340, EC 4.2.1.20). Catalysed by tryptophan synthase alpha chain: Suden_1681; tryptophan synthase beta chain: Suden_0742, Suden_1119.
- Acetate <=> Acetyl-CoA. ATP + Acetate + CoA <=> AMP + Diphosphate + Acetyl-CoA (R00235, EC 6.2.1.1). Catalysed by acetyl-CoA synthetase: Suden_1451.
- CO2 <=> Formate. Formate + NADP+ <=> CO2 + NADPH + H+ (R00134, EC 1.17.1.10). Catalysed by formate dehydrogenase (NADP+) beta subunit: Suden_1824.
- O-Phospho-4-hydroxy-L-threonine <=> 2-Amino-3-oxo-4-phosphonooxybutyrate. O-Phospho-4-hydroxy-L-threonine + NAD+ <=> 2-Amino-3-oxo-4-phosphonooxybutyrate + NADH + H+ (R05681, EC 1.1.1.262). Catalysed by 4-hydroxythreonine-4-phosphate dehydrogenase: Suden_0895.
- 2-Amino-3-oxo-4-phosphonooxybutyrate <=> 3-Amino-2-oxopropyl phosphate. 2-Amino-3-oxo-4-phosphonooxybutyrate <=> 3-Amino-2-oxopropyl phosphate + CO2 (R07406, EC 1.1.1.262). Catalysed by 4-hydroxythreonine-4-phosphate dehydrogenase: Suden_0895.
- 3-Amino-2-oxopropyl phosphate <=> Pyridoxine phosphate. 3-Amino-2-oxopropyl phosphate + 1-Deoxy-D-xylulose 5-phosphate <=> Pyridoxine phosphate + Orthophosphate + 2 H2O (R05838, EC 2.6.99.2). Catalysed by pyridoxine 5-phosphate synthase: Suden_0896.
- L-Threonine <=> 2-Oxobutanoate. L-Threonine <=> 2-Oxobutanoate + Ammonia (R00996, EC 4.3.1.19). Catalysed by threonine dehydratase: Suden_1143.
- S-Adenosyl-L-homocysteine <=> S-Ribosyl-L-homocysteine. S-Adenosyl-L-homocysteine + H2O <=> S-Ribosyl-L-homocysteine + Adenine (R00194, EC 3.2.2.9). Catalysed by adenosylhomocysteine/aminodeoxyfutalosine nucleosidase: Suden_1392.
- S-Ribosyl-L-homocysteine <=> L-Homocysteine. S-Ribosyl-L-homocysteine <=> (S)-4,5-Dihydroxypentane-2,3-dione + L-Homocysteine (R01291, EC 4.4.1.21). Catalysed by S-ribosylhomocysteine lyase: Suden_1938.
- 7,8-Dihydroneopterin 3'-triphosphate <=> 6-Pyruvoyltetrahydropterin. 7,8-Dihydroneopterin 3'-triphosphate <=> 6-Pyruvoyltetrahydropterin + Triphosphate (R04286, EC 4.2.3.12). Catalysed by 6-pyruvoyltetrahydropterin/6-carboxytetrahydropterin synthase: Suden_1913.
- 6-Amino-6-deoxyfutalosine <=> Futalosine. 6-Amino-6-deoxyfutalosine + H2O <=> Futalosine + Ammonia (R10695, EC 3.5.4.40). Catalysed by aminodeoxyfutalosine deaminase: Suden_0686.
- Ammonia <=> L-Glutamine. ATP + L-Glutamate + Ammonia <=> ADP + Orthophosphate + L-Glutamine (R00253, EC 6.3.1.2). Catalysed by glutamine synthetase: Suden_1889.
- (2R)-3-Sulfolactate <=> 3-Sulfopyruvate. (2R)-3-Sulfolactate + NAD+ <=> 3-Sulfopyruvate + NADH + H+ (R07136, EC 1.1.1.37). Catalysed by malate dehydrogenase: Suden_1048.
- L-Serine <=> Pyruvate. L-Serine <=> Pyruvate + Ammonia (R00220, EC 4.3.1.19). Catalysed by threonine dehydratase: Suden_1143.
- 8-Amino-7-(carboxyamino)nonanoate <=> Dethiobiotin. 8-Amino-7-(carboxyamino)nonanoate + ATP <=> Dethiobiotin + ADP + Orthophosphate (R12934, EC 6.3.3.3). Catalysed by dethiobiotin synthetase: Suden_0460.
- dTDP-glucose <=> dTDP-4-oxo-6-deoxy-D-glucose. dTDP-glucose <=> dTDP-4-oxo-6-deoxy-D-glucose + H2O (R06513, EC 4.2.1.46). Catalysed by dTDP-glucose 4,6-dehydratase: Suden_0179.
- 1-Acyl-sn-glycerol 3-phosphate <=> Phosphatidate. Phosphatidate + CoA <=> 1-Acyl-sn-glycerol 3-phosphate + Acyl-CoA (R02241, EC 2.3.1.51). Catalysed by 1-acyl-sn-glycerol-3-phosphate acyltransferase: Suden_0310, Suden_0487.
- (S)-1-Pyrroline-5-carboxylate <=> L-Proline. L-Proline + NAD+ <=> (S)-1-Pyrroline-5-carboxylate + NADH + H+ (R01248, EC 1.5.1.2). Catalysed by pyrroline-5-carboxylate reductase: Suden_0791.
- 4-Amino-5-hydroxymethyl-2-methylpyrimidine diphosphate + 4-Methyl-5-(2-phosphooxyethyl)thiazole <=> Thiamin monophosphate. 4-Amino-5-hydroxymethyl-2-methylpyrimidine diphosphate + 4-Methyl-5-(2-phosphooxyethyl)thiazole <=> Diphosphate + Thiamin monophosphate (R03223, EC 2.5.1.3). Catalysed by thiamine-phosphate pyrophosphorylase: Suden_1173, Suden_1238.
- UDP-N-acetyl-D-galactosamine <=> UDP-N-acetyl-D-galactosaminuronic acid. UDP-N-acetyl-D-galactosamine + 2 NAD+ + H2O <=> UDP-N-acetyl-D-galactosaminuronic acid + 2 NADH + 2 H+ (R06894, EC 1.1.1.-). Catalysed by UDP-N-acetyl-D-glucosamine/UDP-N-acetyl-D-galactosamine dehydrogenase: Suden_1423.
- Prephenate <=> Phenylpyruvate. Prephenate <=> Phenylpyruvate + H2O + CO2 (R01373, EC 4.2.1.51). Catalysed by chorismate mutase / prephenate dehydratase: Suden_0470.
- Phenylpyruvate <=> L-Phenylalanine. L-Phenylalanine + 2-Oxoglutarate <=> Phenylpyruvate + L-Glutamate (R00694, EC 2.6.1.1, 2.6.1.9). Catalysed by aspartate aminotransferase: Suden_1134; histidinol-phosphate aminotransferase: Suden_0471.
- Siroheme <=> 12,18-Didecarboxysiroheme. Siroheme <=> 12,18-Didecarboxysiroheme + 2 CO2 (R12000, EC 4.1.1.111). Catalysed by siroheme decarboxylase: Suden_1976.
- L-Arogenate <=> L-Phenylalanine. L-Arogenate <=> L-Phenylalanine + H2O + CO2 (R00691, EC 4.2.1.51). Catalysed by chorismate mutase / prephenate dehydratase: Suden_0470.
- Nitrite <=> Ammonia. Ammonia + 2 H2O + 6 Oxidized ferredoxin <=> Nitrite + 6 Reduced ferredoxin + 6 H+ (R00790, EC 1.7.7.1). Catalysed by ferredoxin-nitrite reductase: Suden_1241.
- D-Glucose 1-phosphate <=> D-Glucose 6-phosphate (R08639, EC 5.4.2.2). Catalysed by phosphomannomutase / phosphoglucomutase: Suden_0623.
- Hexadecanoic acid <=> Palmitoyl-CoA. ATP + Hexadecanoic acid + CoA <=> AMP + Palmitoyl-CoA + Diphosphate (R01280, EC 6.2.1.3). Catalysed by long-chain-fatty-acid---CoA ligase: Suden_1232.
- Ubiquinone + NADH + H+ => Ubiquinol + NAD+. Ubiquinone + NADH + H+ + 4 H+ <=> Ubiquinol + NAD+ + 4 H+ (R11945, EC 7.1.1.2). Catalysed by NADH-quinone oxidoreductase subunit A: Suden_1829; NADH-quinone oxidoreductase subunit B: Suden_1828; NADH-quinone oxidoreductase subunit C: Suden_1827; NADH-quinone oxidoreductase subunit D: Suden_1826; NADH-quinone oxidoreductase subunit E: Suden_1825; NADH-quinone oxidoreductase subunit G: Suden_1822, Suden_1823; NADH-quinone oxidoreductase subunit H: Suden_1821; NADH-quinone oxidoreductase subunit I: Suden_1820; NADH-quinone oxidoreductase subunit J: Suden_1819; NADH-quinone oxidoreductase subunit K: Suden_1818; NADH-quinone oxidoreductase subunit L: Suden_1817; NADH-quinone oxidoreductase subunit M: Suden_1816; NADH-quinone oxidoreductase subunit N: Suden_1815.
- D-Ribose 5-phosphate <=> 5-Phospho-alpha-D-ribose 1-diphosphate. ATP + D-Ribose 5-phosphate <=> AMP + 5-Phospho-alpha-D-ribose 1-diphosphate (R01049, EC 2.7.6.1). Catalysed by ribose-phosphate pyrophosphokinase: Suden_1636.
- Thiosulfate <=> Sulfate. Thiosulfate + 5 H2O + 8 Ferricytochrome c <=> 2 Sulfate + 8 Ferrocytochrome c + 10 H+ (R10151). Catalysed by L-cysteine S-thiosulfotransferase: Suden_0263; L-cysteine S-thiosulfotransferase: Suden_0260; S-sulfosulfanyl-L-cysteine sulfohydrolase: Suden_0264; sulfane dehydrogenase subunit SoxC: Suden_2060; sulfur-oxidizing protein SoxY: Suden_0261, Suden_2058; sulfur-oxidizing protein SoxZ: Suden_0262, Suden_2057; S-disulfanyl-L-cysteine oxidoreductase SoxD: Suden_2059.
- Malonyl-[acyl-carrier protein] + Hexadecanoyl-[acp] <=> 3-Oxostearoyl-[acp]. Hexadecanoyl-[acp] + Malonyl-[acyl-carrier protein] <=> 3-Oxostearoyl-[acp] + Acyl-carrier protein + CO2 (R07762, EC 2.3.1.179). Catalysed by 3-oxoacyl-[acyl-carrier-protein] synthase II: Suden_1609.
- 3-Oxostearoyl-[acp] <=> (3R)-3-Hydroxyoctadecanoyl-[acyl-carrier protein]. 3-Oxostearoyl-[acp] + NADPH + H+ <=> (3R)-3-Hydroxyoctadecanoyl-[acyl-carrier protein] + NADP+ (R07763, EC 1.1.1.100). Catalysed by 3-oxoacyl-[acyl-carrier protein] reductase: Suden_1613.
- (3R)-3-Hydroxyoctadecanoyl-[acyl-carrier protein] <=> (2E)-Octadecenoyl-[acp]. (3R)-3-Hydroxyoctadecanoyl-[acyl-carrier protein] <=> (2E)-Octadecenoyl-[acp] + H2O (R07764, EC 2.3.1.-, 4.2.1.-). Catalysed by 3-hydroxyacyl-[acyl-carrier-protein] dehydratase: Suden_1462.
- (2E)-Octadecenoyl-[acp] <=> Octadecanoyl-[acyl-carrier protein]. (2E)-Octadecenoyl-[acp] + NADH + H+ <=> Octadecanoyl-[acyl-carrier protein] + NAD+ (R07765, EC 1.3.1.9). Catalysed by enoyl-[acyl-carrier protein] reductase I: Suden_1751.
- CoA <=> Acyl-carrier protein. CoA + Apo-[acyl-carrier protein] <=> Adenosine 3',5'-bisphosphate + Acyl-carrier protein (R01625, EC 2.7.8.7). Catalysed by holo-[acyl-carrier protein] synthase: Suden_0839.
- Propanoyl-CoA <=> Propanoyl phosphate. Propanoyl-CoA + Orthophosphate <=> Propanoyl phosphate + CoA (R00921, EC 2.3.1.8). Catalysed by phosphate acetyltransferase: Suden_0055.
- L-Glutamate <=> L-Glutamine. L-Glutamine + H2O <=> L-Glutamate + Ammonia (R00256, EC 3.5.1.2, 6.3.5.5). Catalysed by carbamoyl-phosphate synthase large subunit: Suden_1467; carbamoyl-phosphate synthase small subunit: Suden_0080; phosphoribosylformylglycinamidine synthase subunit PurQ / glutaminase: Suden_0489.
- 2-Oxoglutaramate <=> 2-Oxoglutarate. 2-Oxoglutaramate + H2O <=> 2-Oxoglutarate + Ammonia (R00269, EC 3.5.1.3). Catalysed by omega-amidase: Suden_0014, Suden_0602.
- L-Glutamate <=> D-Glutamate (R00260, EC 5.1.1.3). Catalysed by glutamate racemase: Suden_1554.
- 2-Oxoglutarate <=> L-Glutamate. 2 L-Glutamate + NADP+ <=> L-Glutamine + 2-Oxoglutarate + NADPH + H+ (R00114, EC 1.4.1.13). Catalysed by glutamate synthase (NADPH) large chain: Suden_1176; glutamate synthase (NADPH) small chain: Suden_1175.
- L-Glutamate <=> (S)-1-Pyrroline-5-carboxylate. (S)-1-Pyrroline-5-carboxylate + NAD+ + 2 H2O <=> L-Glutamate + NADH + H+ (R00707, EC 1.2.1.88). Catalysed by RHH-type transcriptional regulator, proline utilization regulon repressor / proline dehydrogenase / delta 1-pyrroline-5-carboxylate dehydrogenase: Suden_1327.
- (4R)-4-Hydroxy-2-oxoglutarate <=> L-erythro-4-Hydroxyglutamate. L-erythro-4-Hydroxyglutamate + 2-Oxoglutarate <=> (4R)-4-Hydroxy-2-oxoglutarate + L-Glutamate (R05052, EC 2.6.1.1). Catalysed by aspartate aminotransferase: Suden_1134.
- L-erythro-4-Hydroxyglutamate <=> L-1-Pyrroline-3-hydroxy-5-carboxylate. L-1-Pyrroline-3-hydroxy-5-carboxylate + NAD+ + 2 H2O <=> L-erythro-4-Hydroxyglutamate + NADH + H+ (R04444, EC 1.2.1.88). Catalysed by RHH-type transcriptional regulator, proline utilization regulon repressor / proline dehydrogenase / delta 1-pyrroline-5-carboxylate dehydrogenase: Suden_1327.
- L-erythro-4-Hydroxyglutamate <=> L-1-Pyrroline-3-hydroxy-5-carboxylate. L-1-Pyrroline-3-hydroxy-5-carboxylate + NADP+ + 2 H2O <=> L-erythro-4-Hydroxyglutamate + NADPH + H+ (R04445, EC 1.2.1.88). Catalysed by RHH-type transcriptional regulator, proline utilization regulon repressor / proline dehydrogenase / delta 1-pyrroline-5-carboxylate dehydrogenase: Suden_1327.
- L-erythro-4-Hydroxyglutamate <=> L-4-Hydroxyglutamate semialdehyde. L-erythro-4-Hydroxyglutamate + NADH + H+ <=> L-4-Hydroxyglutamate semialdehyde + NAD+ + H2O (R05051, EC 1.2.1.88). Catalysed by RHH-type transcriptional regulator, proline utilization regulon repressor / proline dehydrogenase / delta 1-pyrroline-5-carboxylate dehydrogenase: Suden_1327.
- Glyoxylate <=> Glycolate. Glycolate + Acceptor <=> Glyoxylate + Reduced acceptor (R00476, EC 1.1.99.14). Catalysed by glycolate dehydrogenase FAD-linked subunit: Suden_0372; glycolate dehydrogenase iron-sulfur subunit: Suden_0607.
- Ammonia <=> Hydroxylamine. Ammonia + NAD+ + H2O <=> Hydroxylamine + NADH + H+ (R00143, EC 1.7.99.1). Catalysed by nitrite reductase (NO-forming) / hydroxylamine reductase: Suden_1985.
- alpha-Aminopropiononitrile <=> Alanine. alpha-Aminopropiononitrile + 2 H2O <=> Alanine + Ammonia (R03542, EC 3.5.5.1). Catalysed by nitrilase: Suden_0762.
- gamma-Amino-gamma-cyanobutanoate <=> Glutamate. gamma-Amino-gamma-cyanobutanoate + 2 H2O <=> Glutamate + Ammonia (R01887, EC 3.5.5.1). Catalysed by nitrilase: Suden_0762.
- Acetate <=> Acetyl adenylate. ATP + Acetate <=> Diphosphate + Acetyl adenylate (R00316, EC 6.2.1.1). Catalysed by acetyl-CoA synthetase: Suden_1451.
- Acetyl adenylate <=> Acetyl-CoA. Acetyl adenylate + CoA <=> AMP + Acetyl-CoA (R00236, EC 6.2.1.1). Catalysed by acetyl-CoA synthetase: Suden_1451.
- Pyruvate <=> L-Cysteine. L-Cysteine + H2O <=> Hydrogen sulfide + Pyruvate + Ammonia (R00782, EC 4.4.1.13). Catalysed by cysteine-S-conjugate beta-lyase: Suden_0481.
- L-Cystine <=> Thiocysteine. L-Cystine + H2O <=> Pyruvate + Ammonia + Thiocysteine (R02408, EC 4.4.1.13). Catalysed by cysteine-S-conjugate beta-lyase: Suden_0481.
- L-Cysteate <=> 3-Sulfopyruvate. L-Cysteate + 2-Oxoglutarate <=> 3-Sulfopyruvate + L-Glutamate (R02433, EC 2.6.1.1). Catalysed by aspartate aminotransferase: Suden_1134.
- D-Alanine <=> D-Alanyl-D-alanine. ATP + 2 D-Alanine <=> ADP + Orthophosphate + D-Alanyl-D-alanine (R01150, EC 6.3.2.4). Catalysed by D-alanine-D-alanine ligase: Suden_1208.
- Pyruvate <=> Mercaptopyruvate. Mercaptopyruvate + Thioredoxin <=> Hydrogen sulfide + Pyruvate + Thioredoxin disulfide (R03105, EC 2.8.1.2). Catalysed by thiosulfate/3-mercaptopyruvate sulfurtransferase: Suden_0308.
- 3-Sulfinylpyruvate <=> 3-Sulfino-L-alanine. 3-Sulfino-L-alanine + 2-Oxoglutarate <=> 3-Sulfinylpyruvate + L-Glutamate (R02619, EC 2.6.1.1). Catalysed by aspartate aminotransferase: Suden_1134.
- L-Cysteine + [Enzyme]-cysteine <=> [Enzyme]-S-sulfanylcysteine. [Enzyme]-cysteine + L-Cysteine <=> [Enzyme]-S-sulfanylcysteine + L-Alanine (R07460, EC 2.8.1.7). Catalysed by cysteine desulfurase: Suden_0816, Suden_2008.
- Mercaptopyruvate <=> L-Cysteine. L-Cysteine + 2-Oxoglutarate <=> Mercaptopyruvate + Glutamate (R00896, EC 2.6.1.1). Catalysed by aspartate aminotransferase: Suden_1134.
- Oxaloacetate <=> L-Aspartate. L-Aspartate + H2O + Oxygen <=> Oxaloacetate + Ammonia + Hydrogen peroxide (R00357, EC 1.4.3.16). Catalysed by L-aspartate oxidase: Suden_0420.
- Oxaloacetate <=> Pyruvate. Oxaloacetate + 2 Sodium cation <=> Pyruvate + CO2 + 2 Sodium cation (R12212, EC 7.2.4.2). Catalysed by oxaloacetate decarboxylase (Na+ extruding) subunit gamma: Suden_1260; carboxybiotin decarboxylase: Suden_1258.
- D-Glutamate <=> D-Glutamine. D-Glutamine + H2O <=> D-Glutamate + Ammonia (R01579, EC 3.5.1.2). Catalysed by phosphoribosylformylglycinamidine synthase subunit PurQ / glutaminase: Suden_0489.
- (9Z,12Z,15Z)-Octadecatrienoic acid <=> Phosphatidylcholine. Phosphatidylcholine + H2O <=> 1-Acyl-sn-glycero-3-phosphocholine + (9Z,12Z,15Z)-Octadecatrienoic acid (R07859, EC 3.1.1.4). Catalysed by phospholipase A1/A2: Suden_0016.
- (9Z,12Z,15Z)-Octadecatrienoic acid <=> Phosphatidylcholine. Phosphatidylcholine + H2O <=> 2-Acyl-sn-glycero-3-phosphocholine + (9Z,12Z,15Z)-Octadecatrienoic acid (R07860, EC 3.1.1.32). Catalysed by phospholipase A1/A2: Suden_0016.
- Itaconate <=> Itaconyl-CoA. ATP + Itaconate + CoA <=> ADP + Orthophosphate + Itaconyl-CoA (R02404, EC 6.2.1.5). Catalysed by succinyl-CoA synthetase alpha subunit: Suden_1051; succinyl-CoA synthetase beta subunit: Suden_1050.
- GTP <=> Guanosine 3'-diphosphate 5'-triphosphate. ATP + GTP <=> AMP + Guanosine 3'-diphosphate 5'-triphosphate (R00429, EC 2.7.6.5). Catalysed by GTP diphosphokinase / guanosine-3',5'-bis(diphosphate) 3'-diphosphatase: Suden_0719.
- Guanosine 3'-diphosphate 5'-triphosphate <=> Guanosine 3',5'-bis(diphosphate). Guanosine 3'-diphosphate 5'-triphosphate + H2O <=> Guanosine 3',5'-bis(diphosphate) + Orthophosphate (R03409, EC 3.6.1.11, 3.6.1.40). Catalysed by exopolyphosphatase / guanosine-5'-triphosphate,3'-diphosphate pyrophosphatase: Suden_0661.
- Guanosine 3',5'-bis(diphosphate) <=> GDP. Guanosine 3',5'-bis(diphosphate) + H2O <=> GDP + Diphosphate (R00336, EC 3.1.7.2). Catalysed by GTP diphosphokinase / guanosine-3',5'-bis(diphosphate) 3'-diphosphatase: Suden_0719.
- GTP <=> 3',5'-Cyclic GMP. GTP <=> 3',5'-Cyclic GMP + Diphosphate (R00434, EC 4.6.1.1). Catalysed by adenylate cyclase: Suden_0929.
- 3',5'-Cyclic GMP <=> GMP. 3',5'-Cyclic GMP + H2O <=> GMP (R01234, EC 3.1.4.17). Catalysed by 3',5'-cyclic-nucleotide phosphodiesterase: Suden_0723.
- Guanine <=> GMP. GMP + Diphosphate <=> Guanine + 5-Phospho-alpha-D-ribose 1-diphosphate (R01229, EC 2.4.2.22). Catalysed by xanthine phosphoribosyltransferase: Suden_0395.
- Xanthine <=> Xanthosine 5'-phosphate. Xanthosine 5'-phosphate + Diphosphate <=> Xanthine + 5-Phospho-alpha-D-ribose 1-diphosphate (R02142, EC 2.4.2.22). Catalysed by xanthine phosphoribosyltransferase: Suden_0395.
- Xanthosine 5'-phosphate <=> Xanthosine. Xanthosine 5'-phosphate + H2O <=> Xanthosine + Orthophosphate (R02719, EC 3.1.3.5). Catalysed by 5'/3'-nucleotidase: Suden_1536.
- Xanthosine <=> Xanthine. Xanthosine + Orthophosphate <=> Xanthine + alpha-D-Ribose 1-phosphate (R02297, EC 2.4.2.1). Catalysed by purine/pyrimidine-nucleoside phosphorylase: Suden_2102.
- dGTP <=> dGMP. dGTP + H2O <=> dGMP + Diphosphate (R01855, EC 3.6.1.-). Catalysed by XTP/dITP diphosphohydrolase: Suden_0071.
- dGTP <=> Deoxyguanosine. dGTP + H2O <=> Deoxyguanosine + Triphosphate (R01856, EC 3.1.5.1). Catalysed by dGTPase: Suden_0021, Suden_0745.
- Deoxyguanosine <=> dGMP. dGMP + H2O <=> Deoxyguanosine + Orthophosphate (R01968, EC 3.1.3.5). Catalysed by 5'/3'-nucleotidase: Suden_1536.
- GTP <=> dGTP. GTP + Formate <=> dGTP + CO2 + H2O (R11633, EC 1.1.98.6). Catalysed by ribonucleoside-triphosphate reductase (formate): Suden_1239.
- Tetrahydrofolate <=> 10-Formyltetrahydrofolate. 10-Formyltetrahydrofolate + H2O <=> Formate + Tetrahydrofolate (R00944, EC 3.5.1.10). Catalysed by formyltetrahydrofolate deformylase: Suden_1098.
- Folinic acid <=> 5,10-Methenyltetrahydrofolate. ATP + Folinic acid + H+ <=> ADP + Orthophosphate + 5,10-Methenyltetrahydrofolate (R02301, EC 6.3.3.2). Catalysed by 5-formyltetrahydrofolate cyclo-ligase: Suden_0845.
- Tetrahydrofolate <=> 10-Formyltetrahydrofolate. L-Methionyl-tRNA + 10-Formyltetrahydrofolate <=> Tetrahydrofolate + N-Formylmethionyl-tRNA (R03940, EC 2.1.2.9). Catalysed by methionyl-tRNA formyltransferase: Suden_1412.
- Tetrahydrofolate <=> 5,10-Methenyltetrahydrofolate. 5'-Phosphoribosylglycinamide + 5,10-Methenyltetrahydrofolate + H2O <=> 5'-Phosphoribosyl-N-formylglycinamide + Tetrahydrofolate (R04326, EC 2.1.2.2). Catalysed by phosphoribosylglycinamide formyltransferase 1: Suden_1617.
- L-Methionine <=> Methanethiol. O-Acetyl-L-homoserine + Methanethiol <=> L-Methionine + Acetate (R00651, EC 2.5.1.49). Catalysed by O-acetylhomoserine (thiol)-lyase: Suden_0459, Suden_0765.
- Thiosulfate <=> Sulfite. Thiosulfate + Cyanide ion <=> Sulfite + Thiocyanate (R01931, EC 2.8.1.1). Catalysed by thiosulfate/3-mercaptopyruvate sulfurtransferase: Suden_0308.
- Adenylyl sulfate <=> P1,P4-Bis(5'-adenosyl)tetraphosphate. Adenylyl sulfate + ATP <=> Sulfate + P1,P4-Bis(5'-adenosyl)tetraphosphate (R01618, EC 2.7.7.53). Catalysed by ATP adenylyltransferase: Suden_1203.
- Adenosine <=> Adenine. Adenosine + Orthophosphate <=> Adenine + alpha-D-Ribose 1-phosphate (R01561, EC 2.4.2.1). Catalysed by purine-nucleoside/S-methyl-5'-thioadenosine phosphorylase / adenosine deaminase: Suden_0476; purine/pyrimidine-nucleoside phosphorylase: Suden_2102.
- AMP <=> Adenine. AMP + Diphosphate <=> Adenine + 5-Phospho-alpha-D-ribose 1-diphosphate (R00190, EC 2.4.2.7). Catalysed by adenine phosphoribosyltransferase: Suden_1118.
- P1,P4-Bis(5'-adenosyl)tetraphosphate <=> ADP. ADP + ATP <=> Orthophosphate + P1,P4-Bis(5'-adenosyl)tetraphosphate (R00126, EC 2.7.7.53). Catalysed by ATP adenylyltransferase: Suden_1203.
- ATP <=> 3',5'-Cyclic AMP. ATP <=> 3',5'-Cyclic AMP + Diphosphate (R00089, EC 4.6.1.1). Catalysed by adenylate cyclase: Suden_0929.
- 3',5'-Cyclic AMP <=> AMP. 3',5'-Cyclic AMP + H2O <=> AMP (R00191, EC 3.1.4.17). Catalysed by 3',5'-cyclic-nucleotide phosphodiesterase: Suden_0723.
- dADP <=> dAMP. ATP + dAMP <=> ADP + dADP (R01547, EC 2.7.4.3). Catalysed by adenylate kinase: Suden_1087, Suden_1088.
- dAMP <=> Deoxyadenosine. dAMP + H2O <=> Deoxyadenosine + Orthophosphate (R02088, EC 3.1.3.5). Catalysed by 5'/3'-nucleotidase: Suden_1536.
- ATP <=> dATP. ATP + Formate <=> dATP + CO2 + H2O (R11634, EC 1.1.98.6). Catalysed by ribonucleoside-triphosphate reductase (formate): Suden_1239.
- 1-(5'-Phosphoribosyl)-5-amino-4-imidazolecarboxamide <=> 5-Amino-4-imidazolecarboxyamide. 1-(5'-Phosphoribosyl)-5-amino-4-imidazolecarboxamide + Diphosphate <=> 5-Amino-4-imidazolecarboxyamide + 5-Phospho-alpha-D-ribose 1-diphosphate (R04378, EC 2.4.2.7). Catalysed by adenine phosphoribosyltransferase: Suden_1118.
- Dimethylallyl diphosphate <=> tRNA containing 6-isopentenyladenosine. Dimethylallyl diphosphate + tRNA adenine <=> Diphosphate + tRNA containing 6-isopentenyladenosine (R01122, EC 2.5.1.75). Catalysed by tRNA dimethylallyltransferase: Suden_1812.
- 2-Oxobutanoate <=> Propanoyl-CoA. 2 Oxidized ferredoxin + 2-Oxobutanoate + CoA <=> 2 Reduced ferredoxin + Propanoyl-CoA + CO2 + 2 H+ (R01199, EC 1.2.7.1). Catalysed by pyruvate ferredoxin oxidoreductase alpha subunit: Suden_0098; pyruvate ferredoxin oxidoreductase beta subunit: Suden_0099; pyruvate ferredoxin oxidoreductase delta subunit: Suden_0097.
- D-Fructose 1-phosphate <=> Glycerone phosphate. D-Fructose 1-phosphate <=> Glycerone phosphate + D-Glyceraldehyde (R02568, EC 4.1.2.13). Catalysed by fructose-bisphosphate aldolase, class II: Suden_0509.
